Lactobacillus plantarum strain SRCM101060 (Tjmoutinho/Lactobacillus): Glycine, serine and threonine metabolism
Organism: Lactiplantibacillus plantarum
21 reactions and 30 genes.
The model file names no subsystems; reactions are grouped by the subsystem or pathway that their identifiers have in BiGG, VMH, KEGG or MetaCyc, so a group may be only a fragment of its pathway.

reaction | equation | compartment | EC | gene rule | PMID
rxn00337_c: ATP:L-aspartate 4-phosphotransferase | ATP + L-Aspartate <=> ADP + 4-Phospho-L-aspartate | cytosol | 2.7.2.4 | (1590_._268_._peg_._2267 or 1590_._268_._peg_._2541) or 1590_._268_._peg_._2188 | -
rxn01643_c: L-Aspartate-4-semialdehyde:NADP+ oxidoreductase (phosphorylating) | NADPH + H+ + 4-Phospho-L-aspartate => NADP + Phosphate + L-Aspartate4-semialdehyde | cytosol | 1.2.1.11 | 1590_._268_._peg_._2286 or 1590_._268_._peg_._2286 | -
rxn01301_c: L-Homoserine:NAD+ oxidoreductase | NAD + L-Homoserine <=> NADH + H+ + L-Aspartate4-semialdehyde | cytosol | 1.1.1.3 | (1590_._268_._peg_._1027 or 1590_._268_._peg_._1898) or (1590_._268_._peg_._1027 or 1590_._268_._peg_._1898) | -
rxn01302_c: L-Homoserine:NADP+ oxidoreductase | NADP + L-Homoserine <=> NADPH + H+ + L-Aspartate4-semialdehyde | cytosol | 1.1.1.3 | (1590_._268_._peg_._1027 or 1590_._268_._peg_._1898) or (1590_._268_._peg_._1027 or 1590_._268_._peg_._1898) | -
rxn01102_c: ATP:(R)-glycerate 3-phosphotransferase | ATP + Glycerate <=> ADP + H+ + 3-Phosphoglycerate | cytosol | 2.7.1.31 | 1590_._268_._peg_._363 or 1590_._268_._peg_._705 | -
rxn01101_c: 3-Phospho-D-glycerate:NAD+ 2-oxidoreductase | NAD + 3-Phosphoglycerate <=> NADH + H+ + 3-Phosphonooxypyruvate | cytosol | 1.1.1.95 | 1590_._268_._peg_._1142 or 1590_._268_._peg_._1876 | -
rxn02914_c: 3-Phosphoserine:2-oxoglutarate aminotransferase | 2-Oxoglutarate + phosphoserine <=> L-Glutamate + 3-Phosphonooxypyruvate | cytosol | 2.6.1.52 | 1590_._268_._peg_._1143 | -
rxn01013_c: D-Glycerate:NADP+ 2-oxidoreductase | NADP + Glycerate <=> NADPH + H+ + Hydroxypyruvate | cytosol | 1.1.1.79, 1.1.1.81 | 1590_._268_._peg_._928 or 1590_._268_._peg_._928 | -
rxn01011_c: D-Glycerate:NAD+ 2-oxidoreductase | NAD + Glycerate <=> NADH + H+ + Hydroxypyruvate | cytosol | 1.1.1.26, 1.1.1.29, 1.1.1.81 | 1590_._268_._peg_._928 or 1590_._268_._peg_._928 or 1590_._268_._peg_._928 | -
rxn01300_c: ATP:L-homoserine O-phosphotransferase | ATP + L-Homoserine <=> ADP + H+ + O-Phospho-L-homoserine | cytosol | 2.7.1.39 | 1590_._268_._peg_._1028 | -
rxn01069_c: O-phospho-L-homoserine phosphate-lyase (adding water;L-threonine-forming) | H2O + O-Phospho-L-homoserine => Phosphate + L-Threonine | cytosol | 4.2.3.1, 4.2.99.2 | 1590_._268_._peg_._1848 | -
rxn00404_c: L-Arginine:glycine amidinotransferase | Glycine + L-Arginine <=> Ornithine + Glycocyamine | cytosol | 2.1.4.1 | 1590_._268_._peg_._1361 or 1590_._268_._peg_._685 | -
rxn12191_c: rxn12191 | NADP + Choline <=> NADPH + H+ + Betaine aldehyde | cytosol | 1.1.1.-, 1.1.1.1 | 1590_._268_._peg_._1251 or 1590_._268_._peg_._20 or 1590_._268_._peg_._2959 or 1590_._268_._peg_._2963 or 1590_._268_._peg_._464 | -
rxn10770_c: choline dehydrogenase | NAD + Choline <=> NADH + H+ + Betaine aldehyde | cytosol | 1.1.1.1 | 1590_._268_._peg_._1251 or 1590_._268_._peg_._20 or 1590_._268_._peg_._2959 or 1590_._268_._peg_._2963 or 1590_._268_._peg_._464 | -
rxn00742_c: L-cystathionine cysteine-lyase (deaminating; 2-oxobutanoate-forming) | H2O + Cystathionine => NH3 + L-Cysteine + 2-Oxobutyrate | cytosol | 4.4.1.1 | 1590_._268_._peg_._1187 | -
rxn05909_c: L-serine hydro-lyase (adding hydrogen sulfide, L-cysteine-forming) | L-Serine + H+ + H2S <=> H2O + L-Cysteine | cytosol | 4.2.1.22 | 1590_._268_._peg_._1188 | -
rxn00166_c: D-serine ammonia-lyase | D-Serine => NH3 + Pyruvate | cytosol | 4.3.1.18 | 1590_._268_._peg_._1864 | -
rxn00165_c: L-serine ammonia-lyase | L-Serine => NH3 + Pyruvate | cytosol | 4.2.1.13, 4.3.1.17, 4.3.1.19 | 1590_._268_._peg_._584 and 1590_._268_._peg_._585 | -
rxn00692_c: 5,10-Methylenetetrahydrofolate:glycine hydroxymethyltransferase | H2O + Glycine + 5-10-Methylenetetrahydrofolate <=> L-Serine + Tetrahydrofolate | cytosol | 2.1.2.1 | 1590_._268_._peg_._1746 | -
rxn01964_c: L-serine hydro-lyase [adding 1-C-(indol-3-yl)glycerol 3-phosphate; L-tryptophan and glyceraldehyde-3-phosphate-forming] | L-Serine + Indoleglycerol phosphate => H2O + L-Tryptophan + Glyceraldehyde3-phosphate | cytosol | 4.2.1.20 | 1590_._268_._peg_._13 and 1590_._268_._peg_._14 | -
rxn06600_c: S-aminomethyldihydrolipoylprotein:(6S)-tetrahydrofolate aminomethyltransferase (ammonia-forming) | Tetrahydrofolate + S-Aminomethyldihydrolipoylprotein => NH3 + 5-10-Methylenetetrahydrofolate + Dihydrolipolprotein | cytosol | 2.1.2.10 | 1590_._268_._peg_._1814 | -